One subsystem of Path2Models BMID000000141314, a genome-scale metabolic model of Vibrio cholerae serotype O1 (strain M66-2): 1 reaction and 2 genes.
The model assigns no subsystems; reactions are grouped by the KEGG pathway of their KEGG reaction, so a group may be only a fragment of its pathway. Arrows are two-way because the pipeline did not curate directions.

1. (5-Glutamyl)-peptide:amino-acid 5-glutamyltransferase, EC 2.3.2.2
   H(+) + an L-amino acid + leukotriene C4 <-> 5-L-glutamyl amino acid + leukotriene D4  (intracellular)
   Genes: VCM66_A0517 or MetaCyc_GJAW_3284_MONOMER

Genes: VCM66_A0517, MetaCyc_GJAW_3284_MONOMER

Subsystem: Arachidonic acid metabolism